Exchange and demand reactions in [Bacillus] selenitireducens MLS10
Subsystem of KBase model GCF_000093085.1, a genome-scale metabolic model of [Bacillus] selenitireducens MLS10. It holds 106 reactions.

Boundary reactions, extracellular space, leaves the system: Gly-Gln; ARSENOBETAINE; Amylotriose; BET; Gly-Cys; D-Mannitol; L-methionine R-oxide; Sulfoacetate; hexanesulfonate; Gly-Met; Taurine; Spermidine; Maltohexaose; L-Cysteate; gly-asp-L; Vitamin B12; N-Acetyl-D-glucosamine; CELB; Butyro-betaine; Fumarate; Gly-Phe; Thyminose; Glycerol-3-phosphate; Isethionate; D-Methionine; Phenylpropanoate; Sorbitol; Hg2+; Sucrose; Maltose; Nitrite; MOPS; Ala-His; Uracil; Ursin; Cys-Gly; gamma-butyrobetaine; L-Glutamine; Ala-Gln; L-Valine; Cd2+; BIOT; Cbl; L-alanylglycine; Ala-Leu; L-Methionine S-oxide; L-Glutamate; GLUM; L-Arabinose; Pb; L-Methionine; Arsenate; CO2; Succinate; Vitamin B12r; Gly-Tyr; Carnitine; ala-L-asp-L; Gly-Leu; methanesulfonate; ala-L-glu-L; Nitrate; Ferrichrome; gly-glu-L; met-L-ala-L; L-Leucine; 4-Hydroxy-benzylalcohol; D-Ribose; Arsenite; gly-pro-L; Putrescine; TRHL; L-Proline; ethanesulfonate; Salicin; L-Isoleucine; Dulcose; D-Mannose; L-Lactate; HYXN; butanesulfonate; Choline; ala-L-Thr-L; crotonobetaine; gly-asn-L; D-Fructose.
Boundary reactions, extracellular space, both ways: Fe2+; Ca2+; O2; H+; Sulfate; Mn2+; Cl-; fe3; K+; Co2+; Phosphate; Cu2+; Zn2+; Mg; D-Glucose; NH3; Na+; H2O.
Boundary reactions, cytosol, leaves the system: Biomass; glycogen(n-1).